# De Novo Triacylglycerol Biosynthesis TG(16:1(9Z)/18:4(6Z,9Z,12Z,15Z)/20:1(11Z)) (SMP0021573, PW022448)

Organism: Homo sapiens
Category: Metabolic

## Summary
A triglyceride (TG, triacylglycerol, TAG, or triacylglyceride) is an ester derived from glycerol and three fatty acids. Triglycerides are the main constituents of body fat in humans and other animals, as well as vegetable fat. They are also present in the blood to enable the bidirectional transference of adipose fat and blood glucose from the liver, and are a major component of human skin oils. (Wikipedia) De novo biosynthesis of triglycerides is also known as the phosphatidic acid pathway, and it is mainly associated with the liver and adipose tissue. All membrane-localized enzymes are coloured dark green in the image. First, dihydroxyacetone phosphate (or glycerone phosphate) from glycolysis is used by the cytosolic enzyme glycerol-3-phosphate dehydrogenase [NAD(+)] to synthesize sn-glycerol 3-phosphate. Second, the mitochondrial outer membrane enzyme glycerol-3-phosphate acyltransferase esterifies an acyl-group to the sn-1 position of sn-glycerol 3-phosphate to form 1-acyl-sn-glycerol 3-phosphate (lysophosphatidic acid or LPA). The next three steps are localized to the endoplasmic reticulum membrane. The enzyme 1-acyl-sn-glycerol-3-phosphate acyltransferase converts LPA into phosphatidic acid (1,2-diacyl-sn-glycerol 3-phosphate) by esterifying an acyl-group to the sn-2 position of the glycerol backbone. Next, magnesium-dependent phosphatidate phosphatase catalyzes the conversion of phosphatidic acid into diacylglycerol. Last, the enzyme diacylglycerol O-acyltransferase synthesizes triacylglycerol from diacylglycerol and a fatty acyl-CoA.

## Proteins
Glycerol-3-phosphate acyltransferase 1, mitochondrial (GPAM, Q9HCL2); Glycerol-3-phosphate dehydrogenase [NAD(+)], cytoplasmic (GPD1, P21695); 1-acyl-sn-glycerol-3-phosphate acyltransferase alpha (AGPAT1, Q99943); Diacylglycerol O-acyltransferase 1 (DGAT1, O75907); Phosphatidate phosphatase LPIN1 (LPIN1, Q14693)

## Metabolites
Coenzyme A; DG(16:1(9Z)/18:4(6Z,9Z,12Z,15Z)/0:0); Dihydroxyacetone phosphate; Glycerol 3-phosphate; Gondoyl-CoA; Hydrogen Ion; LPA(16:1(9Z)/0:0); NAD; NADH; PA(16:1(9Z)/18:4(6Z,9Z,12Z,15Z)); Palmitoleyl-CoA; Phosphate; Stearidonoyl-CoA; TG(16:1(9Z)/18:4(6Z,9Z,12Z,15Z)/20:1(11Z)); Water

## Reactions and transport
1. NADH + Dihydroxyacetone phosphate + Hydrogen Ion => NAD + Glycerol 3-phosphate; catalysed by Glycerol-3-phosphate dehydrogenase [NAD(+)], cytoplasmic (GPD1)
2. Palmitoleyl-CoA + Glycerol 3-phosphate => Coenzyme A + LPA(16:1(9Z)/0:0); catalysed by Glycerol-3-phosphate acyltransferase 1, mitochondrial (GPAM)
3. LPA(16:1(9Z)/0:0) + Stearidonoyl-CoA => Coenzyme A + PA(16:1(9Z)/18:4(6Z,9Z,12Z,15Z)); catalysed by 1-acyl-sn-glycerol-3-phosphate acyltransferase alpha (AGPAT1)
4. PA(16:1(9Z)/18:4(6Z,9Z,12Z,15Z)) + Water => DG(16:1(9Z)/18:4(6Z,9Z,12Z,15Z)/0:0) + Phosphate; catalysed by Phosphatidate phosphatase LPIN1 (LPIN1)
5. DG(16:1(9Z)/18:4(6Z,9Z,12Z,15Z)/0:0) + Gondoyl-CoA => Coenzyme A + TG(16:1(9Z)/18:4(6Z,9Z,12Z,15Z)/20:1(11Z)); catalysed by Diacylglycerol O-acyltransferase 1 (DGAT1)

## Linked pathways
Glycolysis via Dihydroxyacetone phosphate

## References
PMID 18238778, PMID 21873652, PMID 16214399, PMID 8944226, PMID 24549054, PMID 7772607, PMID 14702039, PMID 17974005